AGORA2 Bacillus cereus AH820: Exchange/demand reaction
Organism: Bacillus cereus AH820
213 reactions and 136 genes.

1. Demand for ATP, Cytosolic (DM_atp_c_)
   ATP + H2O -> ADP + H+ + phosphate  (cytosol)

2. DNA replication (dreplication)
   -> DNA replication  (cytosol)
   Genes: BCAH820_RS19325 and BCAH820_RS19220 and BCAH820_RS01750 and (WP_001282849.1 or BCAH820_RS00030) and (BCAH820_RS28335 or WP_000528216.1 or BCAH820_RS21495 or WP_000640869.1) and BCAH820_RS23485 and BCAH820_RS23355 and (BCAH820_RS27740 or WP_000981967.1 or WP_000982005.1 or BCAH820_RS11005) and unknown gene and (WP_000520745.1 or WP_001286969.1 or BCAH820_RS19145) and BCAH820_RS00190 and unknown gene and BCAH820_RS00125 and (BCAH820_RS13515 or BCAH820_RS00010 or BCAH820_RS28045) and (BCAH820_RS20310 or WP_001199758.1) and (BCAH820_RS13740 or BCAH820_RS00005 or WP_000428021.1) and BCAH820_RS21650 and (BCAH820_RS00025 or WP_000435993.1) and BCAH820_RS01745 and BCAH820_RS18010 and (BCAH820_RS18630 or BCAH820_RS12035 or BCAH820_RS08075 or BCAH820_RS28595) and (WP_000376225.1 or BCAH820_RS20300) and BCAH820_RS18005

3. Protein biosynthesis (pbiosynthesis)
   -> Protein biosynthesis  (cytosol)
   Genes: BCAH820_RS00680 and BCAH820_RS00665 and BCAH820_RS27720 and BCAH820_RS00775 and BCAH820_RS23265 and (BCAH820_RS16855 or BCAH820_RS06325) and BCAH820_RS19200 and BCAH820_RS24185 and BCAH820_RS00675 and BCAH820_RS00695 and BCAH820_RS22515 and BCAH820_RS00560 and BCAH820_RS00625 and BCAH820_RS00585 and BCAH820_RS00735 and BCAH820_RS00705 and unknown gene and BCAH820_RS00590 and BCAH820_RS27815 and BCAH820_RS22630 and BCAH820_RS00430 and (BCAH820_RS11030 or BCAH820_RS27125) and (BCAH820_RS23765 or BCAH820_RS25795) and unknown gene and BCAH820_RS23255 and BCAH820_RS00660 and (BCAH820_RS11045 or BCAH820_RS19460) and BCAH820_RS00620 and BCAH820_RS23330 and BCAH820_RS00750 and BCAH820_RS21645 and BCAH820_RS00780 and BCAH820_RS01840 and BCAH820_RS27745 and BCAH820_RS19115 and unknown gene and BCAH820_RS00505 and BCAH820_RS21580 and BCAH820_RS26970 and BCAH820_RS19600 and BCAH820_RS00670 and BCAH820_RS00085 and BCAH820_RS00685 and BCAH820_RS01835 and BCAH820_RS00690 and BCAH820_RS00640 and (WP_000598790.1 or BCAH820_RS19315) and BCAH820_RS00655 and (BCAH820_RS21360 or BCAH820_RS00530 or BCAH820_RS22015) and BCAH820_RS00360 and BCAH820_RS00225 and BCAH820_RS19020 and BCAH820_RS00635 and (BCAH820_RS23345 or BCAH820_RS12085) and BCAH820_RS00495 and BCAH820_RS00630 and BCAH820_RS00615 and BCAH820_RS23260 and BCAH820_RS19270 and BCAH820_RS22525 and BCAH820_RS00605 and (BCAH820_RS11065 or BCAH820_RS22310) and BCAH820_RS00740 and BCAH820_RS00555 and BCAH820_RS00650 and BCAH820_RS00730 and BCAH820_RS01830 and BCAH820_RS00610 and BCAH820_RS27735 and BCAH820_RS19180 and BCAH820_RS22235 and BCAH820_RS00645 and BCAH820_RS23335 and BCAH820_RS00700 and BCAH820_RS22315 and BCAH820_RS23750 and BCAH820_RS00550

4. RNA transcription (rtranscription)
   -> RNA transcription  (cytosol)
   Genes: BCAH820_RS00570 and BCAH820_RS08205 and BCAH820_RS27685 and BCAH820_RS27680 and BCAH820_RS19060 and BCAH820_RS00745 and BCAH820_RS00575 and BCAH820_RS19185 and unknown gene and (BCAH820_RS27810 or WP_000726628.1) and BCAH820_RS19225 and (BCAH820_RS21490 or WP_000764058.1) and unknown gene

Boundary reactions, cytosol, leaves the system: 2-(Hydroxymethyl)phenol; 4-Hydroxy-benzyl alcohol; 5-deoxyribose; 5-Methylthio-D-ribose; S-Adenosyl-4-methylthio-2-oxobutanoate; Hydroquinone; Sodium; Biotin; 5-Deoxyadenosine; teichuronic acid (GlcA + GalNac, 45 repeating unit); [ThiS protein].

Boundary reactions, cytosol, both ways: 4,5-dihydroxy-2,3-pentanedione; Produced biomass; Peptidoglycan polymer (n-1 subunits); Sulfur; Thiocarboxy-[ThiS protein].

Boundary reactions, extracellular space, both ways: 2-Hydroxyphenylacetate; 2-Oxobutanoate; 5-Aminosalicylic Acid (Mesalamine); 5-Fluorouracil; 5-Methylthioadenosine; 7-Aminoclonazepam; chenodeoxycholate; L-cysteate(1-); Tyr-194 of apo-glycogenin protein (primer for glycogen synthesis); Acetate; N-Acetyl-5-Aminosalicylic Acid; Acetoacetate; Acetaldehyde; N-acetyl-D-glucosamine; N-Acetylisoniazid; (R)-Acetoin; Adenosine; Adenosylcobalamin; 2-Oxoglutarate; L-alanine; L-alanyl-L-aspartate; L-alanyl-L-glutamine; L-alanyl-L-glutamate; L-alanylglycine; L-alanyl-L-histidine; L-alanyl-L-leucine; L-alanyl-L-threonine; 7-Amino Nitrozepam; Arbutin; L-arginine; Arsenobetaine; L-asparagine; arsenite; arsenate; L-aspartate; (R)-3-hydroxybutyrate; R R 2 3 Butanediol; Biotin; Butyrate; butanesulfonate; benzoate; Benzamide; calcium(2+); Cadmium; cellobiose; L-cysteinylglycine; Chloramphenicol; Choline; Cholate; Citrate; Chloride; Carbon dioxide; Co2+; crotonobetaine; Cu2+; L-cysteine; Cytidine; Clonazepam; 2-deoxyadenosine; deoxycholic acid; Deoxycytidine; Dextrin; Gemcitabine; 2,2-Difluorodeoxyuridine; glycochenodeoxycholate; Deoxyguanosine; Deoxyinosine; 2-deoxy-D-ribose; Deoxyuridine; ethanesulfonate; Ethanol; 5-Fluorocytosine; Fe2+; Fe3+; Ferrichrome; Folate; Formate; D-Fructose; galactitol; D-Glucosamine; gamma-butyrobetaine; glycolaldehyde; glycocholate; D-glucose; D-gluconate; L-glutamine; L-glutamate; Glycine; Glycyl-L-asparagine; Glycyl-L-aspartate; glycine betaine; Glycerol; Glycerol 3-phosphate; Gly-Cys; Glycyl-L-glutamine; Glycyl-L-glutamate; glycogen, structure 2 (glycogenin-1,6-{7[1,4-Glc], 4[1,4-Glc]}); glycogen, structure 4 (glycogenin-1,6-{2[1,4-Glc], [1,4-Glc]}); glycogen, structure 5 (glycogenin-2[1,4-Glc]); Glycylleucine; Glycyl-L-methionine; Glycylphenylalanine; Glycylproline; Glycyl-L-tyrosine; proton; Water; Hydrogen sulfide; hexanesulfonate; Hg2+; L-histidine; Hypoxanthine; L-isoleucine; Inosine; Isethionic acid; Isoniazid; potassium; Kestose (2 fru, 1 glc inulin-type fructo-oligosaccharide); Kestopentaose (4 fru, 1 glc inulin-type fructo-oligosaccharide); Kestotetraose (3 fru, 1 glc inulin-type fructo-oligosaccharide); D-lactate; L-lactate; L-leucine; L-lysine; Maltose; Maltohexaose; maltotriose; D-Mannose; methanol; D-Methionine; L-methionine; L-methionyl-L-alanine; L-methionine-R-sulfoxide; L-Methionine Sulfoxide; magnesium; Mn2+; D-Mannitol; Molybdate; 3-(n-Morpholino)Propanesulfonic Acid; Menaquinone 7; Menaquinone 8; methanesulfonate; Sodium; Nicotinate; Nitrosochloramphenicol; Ammonium; NMN; Nitrite; Nitrate; Nitrazepam, Benzalin, Neozepam; O2.

Boundary reactions, extracellular space, both ways: octadecanoate (n-C18:0); Ornithine; Orotate; oxalate(2-); Lead; L-phenylalanine; Protoheme; hydrogenphosphate; Pimelate; (R)-Pantothenate; Diphosphate; L-proline; Putrescine; Pyruvate; R406; R788 (Fostamatinib); D-ribose; Riboflavin; Salicin; D-glucitol; L-serine; sulfate; Spermidine; starch, structure 1 (1,6-{7[1,4-Glc], 4[1,4-Glc]}); starch, structure 2 (1,6-{2[1,4-Glc], [1,4-Glc]}); Succinate; Sucrose; sulfoacetate; Taurine; taurocholate; taurochenodeoxycholate; Taurodeoxycholic acid; Thiamin; L-threonine; Thymidine; Trehalose; L-tryptophan; L-tyrosine; uracil; Uridine; L-valine; Xanthine; Zinc.